AGORA2 Staphylococcus aureus CN79: genome-scale metabolic model of Staphylococcus aureus CN79 (version 2.01)
AGORA2 reconstructs the metabolism of human-associated microbes: drafts from KBase/ModelSEED refined with the DEMETER pipeline (Heinken et al. 2023, PMID 36658342).

The model has 1410 reactions, 1180 metabolites and 832 genes. Metabolites by compartment: cytosol 1010, extracellular space 170.

Subsystems (reactions, genes):
- Transport, extracellular: 192, 147
- Exchange/demand reaction: 188, 112
- Glycerophospholipid metabolism: 158, 22
- Fatty acid synthesis: 124, 10
- Cell wall biosynthesis: 71, 32
- Nucleotide interconversion: 67, 30
- Valine, leucine, and isoleucine metabolism: 34, 26
- Glycolysis/gluconeogenesis: 33, 33
- Ubiquinone and other terpenoid-quinone biosynthesis: 24, 11
- Arginine and proline metabolism: 24, 25
- Folate metabolism: 24, 18
- Pyrimidine synthesis: 23, 14
- Pyruvate metabolism: 22, 27
- Glycine, serine, alanine, and threonine metabolism: 22, 23
- Citric acid cycle: 21, 21
- Pentose phosphate pathway: 20, 19
- Methionine and cysteine metabolism: 19, 21
- Peptide metabolism: 18, 3
- Histidine metabolism: 16, 15
- Reactions with no subsystem: 15, 21
- Vitamin B2 metabolism: 14, 13
- Aminosugar metabolism: 13, 16
- Vitamin B12 metabolism: 11, 3
- CoA synthesis: 11, 11
- Purine synthesis: 11, 11
- Phenylalanine metabolism: 11, 11
- Purine catabolism: 10, 9
- Heme synthesis: 10, 10
- Pyrimidine catabolism: 10, 4
- NAD metabolism: 10, 8
- Galactose metabolism: 9, 6
- Tryptophan metabolism: 9, 14
- Fatty acid oxidation: 9, 8
- Thiamine metabolism: 9, 9
- Lysine metabolism: 8, 9
- Alanine and aspartate metabolism: 8, 8
- Drug metabolism: 7, 4
- Glutamate metabolism: 7, 8
- Terpenoid backbone biosynthesis: 7, 5
- Glyoxylate and dicarboxylate metabolism: 7, 9
- Glutathione metabolism: 6, 4
- Urea cycle: 6, 7
- Cholesterol metabolism: 6, 5
- Fructose and mannose metabolism: 6, 6
- Propanoate metabolism: 5, 7
- Butanoate metabolism: 5, 5
- Biotin metabolism: 5, 6
- Squalene and cholesterol synthesis: 5, 6
- Starch and sucrose metabolism: 5, 4
- Unassigned: 5, 4
- Vitamin B6 metabolism: 4, 5
- Beta-alanine metabolism: 4, 3
- Nucleotide salvage pathway: 4, 4
- Pentose and glucuronate interconversions: 3, 3
- Tetrahydrobiopterin metabolism: 3, 2
- Naphthalene degradation: 3, 1
- Inositol phosphate metabolism: 3, 1
- Tyrosine metabolism: 3, 4
- ROS detoxification: 3, 8
- Polycyclic aromatic hydrocarbon degradation: 2, 1
- Aminobenzoate degradation: 2, 2
- Methane metabolism: 2, 2
- Oxidative phosphorylation: 2, 5
- tRNA Charging: 2, 2
- Nitrogen metabolism: 2, 1
- Sulfur metabolism: 2, 4
- Benzoate degradation: 1, 1
- Miscellaneous: 1, 0
- Selenoamino acid metabolism: 1, 1
- Biosynthesis of siderophore group nonribosomal peptides: 1, 1
- Lipoate metabolism: 1, 2
- Others: 1, 1